iCN718 strain model 470.771: Glutathione metabolism
Organism: Acinetobacter baumannii strain 470.771
5 reactions and 8 genes.

1. Alanyl aminopeptidase (cys-gly), EC 3.4.11.1, 3.4.11.2, 3.4.11.23
   Cys Gly C5H10N2O3S + H2O => L-Cysteine + Glycine  (cytosol)
   Genes: ABAYE3540 or ABAYE1469 or ABAYE1209

2. Gamma-glutamylcysteine synthetase, EC 6.3.2.2
   ATP C10H12N5O13P3 + L-Cysteine + L-Glutamate <=> ADP C10H12N5O10P2 + Gamma-L-Glutamyl-L-cysteine + H+ + Phosphate  (cytosol)
   Genes: ABAYE0116

3. Glutathione synthetase, EC 6.3.2.3
   ATP C10H12N5O13P3 + Gamma-L-Glutamyl-L-cysteine + Glycine <=> ADP C10H12N5O10P2 + Reduced glutathione + H+ + Phosphate  (cytosol)
   Genes: ABAYE0147

4. Glutathione peridoxase, EC 1.11.1.9
   2 Reduced glutathione + Hydrogen peroxide <=> Oxidized glutathione + 2 H2O  (cytosol)
   Genes: ABAYE2184 or ABAYE3713

5. Glutathione hydralase (periplasmic), EC 3.4.19, 3.4.19.13
   Reduced glutathione + H2O => Cys Gly C5H10N2O3S + L-Glutamate  (cytosol)
   Genes: ABAYE2905